One subsystem of LPlantarum (Anna-cell/mimeco), a genome-scale metabolic model of an organism or community that the file does not name: 4 reactions and 2 genes.

1. L-Leucine:2-oxoglutarate aminotransferase, EC 2.6.1.42
   2-Oxoglutarate + L-Leucine <-> L-Glutamate + 4MOP  (cytosol)
   Genes: WP_003641425.1

2. L-Valine:2-oxoglutarate aminotransferase, EC 2.6.1.42
   2-Oxoglutarate + L-Valine <-> L-Glutamate + 3-Methyl-2-oxobutanoate  (cytosol)
   Genes: WP_003641425.1

3. L-Isoleucine:2-oxoglutarate aminotransferase, EC 2.6.1.42
   2-Oxoglutarate + L-Isoleucine <-> L-Glutamate + 3MOP  (cytosol)
   Genes: WP_003641425.1

4. D-2-hydroxyacid dehydrogenase (NAD(+)), EC 1.1.1.345
   H+ + NADH + 4MOP -> NAD + D-2-Hydroxyisocaproate  (cytosol)
   Genes: WP_003640741.1

Genes: WP_003641425.1, WP_003640741.1

Subsystem: L-leucine degradation IV (Stickland reaction)